Pseudomonas putida KT2440 merged with RP_model_1_4 (brsynth/rptools): seed:Threonine and Homoserine Biosynthesis/Aspartate to Homoserine
Organism: Pseudomonas putida KT2440
6 reactions and 6 genes.

1. R1F73F81, EC 2.7.2.4
   ATP + L-aspartate => 4-phospho-L-aspartate + ADP  (cytoplasm)
   Genes: AK_PSEPK

2. RBA7B9632, EC 1.2.1.11
   H(+) + 4-phospho-L-aspartate + NADPH => L-aspartate 4-semialdehyde + NADP(+) + phosphate  (cytoplasm)
   Genes: Q88LE4_PSEPK

3. R9A20F05E, EC 1.1.1.3
   H(+) + NADH + L-aspartate 4-semialdehyde <=> L-homoserine + NAD(+)  (cytoplasm)
   Genes: Q88MU8_PSEPK

4. RE3CAD578, EC 2.7.1.39
   ATP + L-homoserine => H(+) + O-phosphonato-L-homoserine(2-) + ADP  (cytoplasm)
   Genes: Q88RK8_PSEPK

5. RF3AD9ECA, EC 4.2.3.1
   O-phosphonato-L-homoserine(2-) + H2O => L-threonine + phosphate  (cytoplasm)
   Genes: Q88MU7_PSEPK

6. R57BBA729, EC 2.6.1.1
   2-oxoglutarate + L-aspartate <=> oxaloacetate + L-glutamate  (cytoplasm)
   Genes: Q88GK0_PSEPK

Genes: AK_PSEPK, Q88GK0_PSEPK, Q88MU8_PSEPK, Q88LE4_PSEPK, Q88RK8_PSEPK, Q88MU7_PSEPK